# Metabolic pathways - Rhodovulum sp. HP10 (part 2 of 8)
KEGG pathway rhov01100
Organism: Rhodovulum sp. HP10 (Prokaryotes > Bacteria > Alphaproteobacteria > Rhodovulum)
Genes are placed on KEGG's reference pathway by orthology. The organism may not use every step.

## Glycolysis (Embden-Meyerhof pathway), glucose => pyruvate (module M00001, complete in this genome)
(7) 3-Phospho-D-glyceroyl phosphate <=> 3-Phospho-D-glycerate. Reaction R01512 (ACK8CO_03190, ACK8CO_17090), as in step 2 of module M00165.
(8) 3-Phospho-D-glycerate <=> 2-Phospho-D-glycerate. 2-Phospho-D-glycerate <=> 3-Phospho-D-glycerate (R01518, EC 5.4.2.12). Catalysed by 2,3-bisphosphoglycerate-independent phosphoglycerate mutase: gpmI (ACK8CO_10410).
(9) 2-Phospho-D-glycerate <=> Phosphoenolpyruvate. 2-Phospho-D-glycerate <=> Phosphoenolpyruvate + H2O (R00658, EC 4.2.1.11). Catalysed by enolase 1/2/3: eno (ACK8CO_17125).
(10) Phosphoenolpyruvate <=> Pyruvate. ATP + Pyruvate <=> ADP + Phosphoenolpyruvate (R00200, EC 2.7.1.40). Catalysed by pyruvate kinase: pyk (ACK8CO_16805).

## Lysine biosynthesis, succinyl-DAP pathway, aspartate => lysine (module M00016, complete in this genome)
(1) L-Aspartate <=> 4-Phospho-L-aspartate. ATP + L-Aspartate <=> ADP + 4-Phospho-L-aspartate (R00480, EC 2.7.2.4). Catalysed by aspartate kinase: ACK8CO_01110, ACK8CO_15960.
(2) 4-Phospho-L-aspartate <=> L-Aspartate 4-semialdehyde. L-Aspartate 4-semialdehyde + Orthophosphate + NADP+ <=> 4-Phospho-L-aspartate + NADPH + H+ (R02291, EC 1.2.1.11). Catalysed by aspartate-semialdehyde dehydrogenase: ACK8CO_08860.
(3) L-Aspartate 4-semialdehyde <=> (2S,4S)-4-Hydroxy-2,3,4,5-tetrahydrodipicolinate. L-Aspartate 4-semialdehyde + Pyruvate <=> (2S,4S)-4-Hydroxy-2,3,4,5-tetrahydrodipicolinate + H2O (R10147, EC 4.3.3.7). Catalysed by 4-hydroxy-tetrahydrodipicolinate synthase: dapA (ACK8CO_08610), dapA (ACK8CO_10470), ACK8CO_10530, ACK8CO_10535, ACK8CO_11730, ACK8CO_13865.
(4) (2S,4S)-4-Hydroxy-2,3,4,5-tetrahydrodipicolinate <=> 2,3,4,5-Tetrahydrodipicolinate. 2,3,4,5-Tetrahydrodipicolinate + NAD+ + H2O <=> (2S,4S)-4-Hydroxy-2,3,4,5-tetrahydrodipicolinate + NADH + H+ (R04198, EC 1.17.1.8). Catalysed by 4-hydroxy-tetrahydrodipicolinate reductase: dapB (ACK8CO_08240). Alternatively: 2,3,4,5-Tetrahydrodipicolinate + NADP+ + H2O <=> (2S,4S)-4-Hydroxy-2,3,4,5-tetrahydrodipicolinate + NADPH + H+ (R04199, EC 1.17.1.8). Catalysed by 4-hydroxy-tetrahydrodipicolinate reductase: dapB.
(5) 2,3,4,5-Tetrahydrodipicolinate <=> N-Succinyl-2-L-amino-6-oxoheptanedioate. Succinyl-CoA + 2,3,4,5-Tetrahydrodipicolinate + H2O <=> CoA + N-Succinyl-2-L-amino-6-oxoheptanedioate (R04365, EC 2.3.1.117). Catalysed by 2,3,4,5-tetrahydropyridine-2,6-dicarboxylate N-succinyltransferase: dapD (ACK8CO_06440).
(6) N-Succinyl-2-L-amino-6-oxoheptanedioate <=> N-Succinyl-LL-2,6-diaminoheptanedioate. N-Succinyl-LL-2,6-diaminoheptanedioate + 2-Oxoglutarate <=> N-Succinyl-2-L-amino-6-oxoheptanedioate + L-Glutamate (R04475, EC 2.6.1.17). Catalysed by acetylornithine/N-succinyldiaminopimelate aminotransferase: ACK8CO_16500.
(7) N-Succinyl-LL-2,6-diaminoheptanedioate <=> LL-2,6-Diaminoheptanedioate. N-Succinyl-LL-2,6-diaminoheptanedioate + H2O <=> Succinate + LL-2,6-Diaminoheptanedioate (R02734, EC 3.5.1.18). Catalysed by succinyl-diaminopimelate desuccinylase: dapE (ACK8CO_06425), ACK8CO_14715.
(8) LL-2,6-Diaminoheptanedioate <=> meso-2,6-Diaminoheptanedioate (R02735, EC 5.1.1.7). Catalysed by diaminopimelate epimerase: dapF (ACK8CO_10035).
(9) meso-2,6-Diaminoheptanedioate <=> L-Lysine. meso-2,6-Diaminoheptanedioate <=> L-Lysine + CO2 (R00451, EC 4.1.1.20). Catalysed by diaminopimelate decarboxylase: lysA (ACK8CO_16720).

## Cobalamin biosynthesis, cobyrinate a,c-diamide => cobalamin (module M00122, complete in this genome)
(1) Cob(II)yrinate a,c diamide <=> Adenosyl cobyrinate a,c diamide. 2 ATP + 2 Cob(II)yrinate a,c diamide + [Reduced NADPH---hemoprotein reductase] <=> 2 Triphosphate + 2 Adenosyl cobyrinate a,c diamide + [Oxidized NADPH---hemoprotein reductase] (R12184, EC 2.5.1.17). Catalysed by cob(I)alamin adenosyltransferase: cobO (ACK8CO_17820).
(2) Adenosyl cobyrinate a,c diamide <=> Adenosyl cobyrinate hexaamide. Adenosyl cobyrinate a,c diamide + 4 L-Glutamine + 4 ATP + 4 H2O <=> Adenosyl cobyrinate hexaamide + 4 L-Glutamate + 4 Orthophosphate + 4 ADP (R05225, EC 6.3.5.10). Catalysed by adenosylcobyric acid synthase: ACK8CO_13380, ACK8CO_17810, ACK8CO_17815.
(3) Adenosyl cobyrinate hexaamide <=> Adenosyl cobinamide. ATP + Adenosyl cobyrinate hexaamide + (R)-1-Aminopropan-2-ol <=> ADP + Orthophosphate + Adenosyl cobinamide (R07302, EC 6.3.1.10). Catalysed by cobalamin biosynthesis protein CobC: cobD (ACK8CO_05760); adenosylcobinamide-phosphate synthase: cbiB (ACK8CO_05765).
(4) Adenosyl cobinamide <=> Adenosyl cobinamide phosphate. Adenosyl cobinamide + ATP <=> Adenosyl cobinamide phosphate + ADP (R05221, EC 2.7.1.156). Catalysed by adenosylcobinamide kinase / adenosylcobinamide-phosphate guanylyltransferase: cobU (ACK8CO_08005). Alternatively: Adenosyl cobinamide + GTP <=> Adenosyl cobinamide phosphate + GDP (R06558, EC 2.7.1.156). Catalysed by adenosylcobinamide kinase / adenosylcobinamide-phosphate guanylyltransferase: cobU.
* Alternative to steps 3-4: Adenosyl cobyrinate hexaamide <=> Adenosyl cobinamide phosphate. Adenosyl cobyrinate hexaamide + D-1-Aminopropan-2-ol O-phosphate + ATP <=> Adenosyl cobinamide phosphate + ADP + Orthophosphate (R06529, EC 6.3.1.10). Catalysed by cobalamin biosynthesis protein CobC: cobD; adenosylcobinamide-phosphate synthase: cbiB.
(5) Adenosyl cobinamide phosphate <=> Adenosine-GDP-cobinamide. Adenosyl cobinamide phosphate + GTP <=> Adenosine-GDP-cobinamide + Diphosphate (R05222, EC 2.7.7.62). Catalysed by adenosylcobinamide kinase / adenosylcobinamide-phosphate guanylyltransferase: cobU.
(6) New starting compound: Dimethylbenzimidazole <=> N1-(5-Phospho-alpha-D-ribosyl)-5,6-dimethylbenzimidazole. Nicotinate D-ribonucleotide + Dimethylbenzimidazole <=> Nicotinate + N1-(5-Phospho-alpha-D-ribosyl)-5,6-dimethylbenzimidazole + H+ (R04148, EC 2.4.2.21). Catalysed by nicotinate-nucleotide--dimethylbenzimidazole phosphoribosyltransferase: cobT (ACK8CO_02785).
(7) N1-(5-Phospho-alpha-D-ribosyl)-5,6-dimethylbenzimidazole <=> alpha-Ribazole. N1-(5-Phospho-alpha-D-ribosyl)-5,6-dimethylbenzimidazole + H2O <=> alpha-Ribazole + Orthophosphate (R04594, EC 3.1.3.73). Catalysed by alpha-ribazole phosphatase: cobC (ACK8CO_02775).
(8) Adenosine-GDP-cobinamide + alpha-Ribazole <=> Cobamide coenzyme. Cobamide coenzyme + GMP <=> Adenosine-GDP-cobinamide + alpha-Ribazole (R05223, EC 2.7.8.26). Catalysed by adenosylcobinamide-GDP ribazoletransferase: cobS (ACK8CO_02780).

## C5 isoprenoid biosynthesis, non-mevalonate pathway (module M00096, complete in this genome)
(1) D-Glyceraldehyde 3-phosphate + Pyruvate <=> 1-Deoxy-D-xylulose 5-phosphate. Pyruvate + D-Glyceraldehyde 3-phosphate <=> 1-Deoxy-D-xylulose 5-phosphate + CO2 (R05636, EC 2.2.1.7). Catalysed by 1-deoxy-D-xylulose-5-phosphate synthase: dxs (ACK8CO_08995), dxs (ACK8CO_10225).
(2) 1-Deoxy-D-xylulose 5-phosphate <=> 2-C-Methyl-D-erythritol 4-phosphate. 2-C-Methyl-D-erythritol 4-phosphate + NADP+ <=> 1-Deoxy-D-xylulose 5-phosphate + NADPH + H+ (R05688, EC 1.1.1.267). Catalysed by 1-deoxy-D-xylulose-5-phosphate reductoisomerase: dxr (ACK8CO_19065).
(3) 2-C-Methyl-D-erythritol 4-phosphate <=> 4-(Cytidine 5'-diphospho)-2-C-methyl-D-erythritol. 2-C-Methyl-D-erythritol 4-phosphate + CTP <=> 4-(Cytidine 5'-diphospho)-2-C-methyl-D-erythritol + Diphosphate (R05633, EC 2.7.7.60). Catalysed by 2-C-methyl-D-erythritol 4-phosphate cytidylyltransferase / 2-C-methyl-D-erythritol 2,4-cyclodiphosphate synthase: ACK8CO_18835.
(4) 4-(Cytidine 5'-diphospho)-2-C-methyl-D-erythritol <=> 2-Phospho-4-(cytidine 5'-diphospho)-2-C-methyl-D-erythritol. 4-(Cytidine 5'-diphospho)-2-C-methyl-D-erythritol + ATP <=> 2-Phospho-4-(cytidine 5'-diphospho)-2-C-methyl-D-erythritol + ADP (R05634, EC 2.7.1.148). Catalysed by 4-diphosphocytidyl-2-C-methyl-D-erythritol kinase: ACK8CO_16635.
(5) 2-Phospho-4-(cytidine 5'-diphospho)-2-C-methyl-D-erythritol <=> 2-C-Methyl-D-erythritol 2,4-cyclodiphosphate. 2-Phospho-4-(cytidine 5'-diphospho)-2-C-methyl-D-erythritol <=> 2-C-Methyl-D-erythritol 2,4-cyclodiphosphate + CMP (R05637, EC 4.6.1.12). Catalysed by 2-C-methyl-D-erythritol 4-phosphate cytidylyltransferase / 2-C-methyl-D-erythritol 2,4-cyclodiphosphate synthase: ACK8CO_18835.
(6) 2-C-Methyl-D-erythritol 2,4-cyclodiphosphate <=> 1-Hydroxy-2-methyl-2-butenyl 4-diphosphate. 2-C-Methyl-D-erythritol 2,4-cyclodiphosphate + 2 Reduced ferredoxin <=> 1-Hydroxy-2-methyl-2-butenyl 4-diphosphate + H2O + 2 Oxidized ferredoxin (R08689, EC 1.17.7.1). Catalysed by (E)-4-hydroxy-3-methylbut-2-enyl-diphosphate synthase: ispG (ACK8CO_04145). Alternatively: 1-Hydroxy-2-methyl-2-butenyl 4-diphosphate + H2O + Oxidized flavodoxin <=> 2-C-Methyl-D-erythritol 2,4-cyclodiphosphate + Reduced flavodoxin (R10859, EC 1.17.7.3). Catalysed by (E)-4-hydroxy-3-methylbut-2-enyl-diphosphate synthase: ispG.
(7) 1-Hydroxy-2-methyl-2-butenyl 4-diphosphate <=> Isopentenyl diphosphate. 1-Hydroxy-2-methyl-2-butenyl 4-diphosphate + 2 Reduced ferredoxin + 2 H+ <=> Isopentenyl diphosphate + 2 Oxidized ferredoxin + H2O (R05884, EC 1.17.7.4). Catalysed by 4-hydroxy-3-methylbut-2-en-1-yl diphosphate reductase: ispH (ACK8CO_08460).
(8) Isopentenyl diphosphate <=> Dimethylallyl diphosphate (R01123, EC 5.3.3.2). Catalysed by isopentenyl-diphosphate Delta-isomerase: idi (ACK8CO_07315).

## Shikimate pathway, phosphoenolpyruvate + erythrose-4P => chorismate (module M00022, complete in this genome)
(1) Phosphoenolpyruvate + D-Erythrose 4-phosphate <=> 2-Dehydro-3-deoxy-D-arabino-heptonate 7-phosphate. Phosphoenolpyruvate + D-Erythrose 4-phosphate + H2O <=> 2-Dehydro-3-deoxy-D-arabino-heptonate 7-phosphate + Orthophosphate (R01826, EC 2.5.1.54). Catalysed by 3-deoxy-7-phosphoheptulonate synthase: ACK8CO_00245.
(2) 2-Dehydro-3-deoxy-D-arabino-heptonate 7-phosphate <=> 3-Dehydroquinate. 2-Dehydro-3-deoxy-D-arabino-heptonate 7-phosphate <=> 3-Dehydroquinate + Orthophosphate (R03083, EC 4.2.3.4). Catalysed by 3-dehydroquinate synthase: aroB (ACK8CO_00430).
(3) 3-Dehydroquinate <=> 3-Dehydroshikimate. 3-Dehydroquinate <=> 3-Dehydroshikimate + H2O (R03084, EC 4.2.1.10). Catalysed by 3-dehydroquinate dehydratase II: aroQ (ACK8CO_16900).
(4) 3-Dehydroshikimate <=> Shikimate. Shikimate + NADP+ <=> 3-Dehydroshikimate + NADPH + H+ (R02413, EC 1.1.1.25). Catalysed by shikimate dehydrogenase: ACK8CO_09405.
(5) Shikimate <=> Shikimate 3-phosphate. ATP + Shikimate <=> ADP + Shikimate 3-phosphate (R02412, EC 2.7.1.71). Catalysed by shikimate kinase: ACK8CO_00435.
(6) Shikimate 3-phosphate <=> 5-O-(1-Carboxyvinyl)-3-phosphoshikimate. Phosphoenolpyruvate + Shikimate 3-phosphate <=> Orthophosphate + 5-O-(1-Carboxyvinyl)-3-phosphoshikimate (R03460, EC 2.5.1.19). Catalysed by 3-phosphoshikimate 1-carboxyvinyltransferase: aroA (ACK8CO_15225).
(7) 5-O-(1-Carboxyvinyl)-3-phosphoshikimate <=> Chorismate. 5-O-(1-Carboxyvinyl)-3-phosphoshikimate <=> Chorismate + Orthophosphate (R01714, EC 4.2.3.5). Catalysed by chorismate synthase: aroC (ACK8CO_10085).

## UDP-MurNAc biosynthesis, Fru-6P => UDP-MurNAc (module M00995, complete in this genome)
(1) D-Fructose 6-phosphate <=> D-Glucosamine 6-phosphate. L-Glutamine + D-Fructose 6-phosphate <=> L-Glutamate + D-Glucosamine 6-phosphate (R00768, EC 2.6.1.16). Catalysed by glutamine---fructose-6-phosphate transaminase (isomerizing): glmS (ACK8CO_16310).
(2) D-Glucosamine 6-phosphate <=> alpha-D-Glucosamine 1-phosphate. alpha-D-Glucosamine 1-phosphate <=> D-Glucosamine 6-phosphate (R02060, EC 5.4.2.10). Catalysed by phosphoglucosamine mutase: glmM (ACK8CO_05600).
(3) alpha-D-Glucosamine 1-phosphate <=> N-Acetyl-alpha-D-glucosamine 1-phosphate. Acetyl-CoA + alpha-D-Glucosamine 1-phosphate <=> CoA + N-Acetyl-alpha-D-glucosamine 1-phosphate (R05332, EC 2.3.1.157). Catalysed by bifunctional UDP-N-acetylglucosamine pyrophosphorylase / glucosamine-1-phosphate N-acetyltransferase: glmU (ACK8CO_16315).
(4) N-Acetyl-alpha-D-glucosamine 1-phosphate <=> UDP-N-acetyl-alpha-D-glucosamine. UTP + N-Acetyl-alpha-D-glucosamine 1-phosphate <=> Diphosphate + UDP-N-acetyl-alpha-D-glucosamine (R00416, EC 2.7.7.23). Catalysed by bifunctional UDP-N-acetylglucosamine pyrophosphorylase / glucosamine-1-phosphate N-acetyltransferase: glmU.
(5) UDP-N-acetyl-alpha-D-glucosamine <=> UDP-N-acetyl-3-(1-carboxyvinyl)-D-glucosamine. Phosphoenolpyruvate + UDP-N-acetyl-alpha-D-glucosamine <=> UDP-N-acetyl-3-(1-carboxyvinyl)-D-glucosamine + Orthophosphate (R00660, EC 2.5.1.7). Catalysed by UDP-N-acetylglucosamine 1-carboxyvinyltransferase: murA (ACK8CO_09655).
(6) UDP-N-acetyl-3-(1-carboxyvinyl)-D-glucosamine <=> UDP-N-acetylmuramate. UDP-N-acetylmuramate + NAD+ <=> UDP-N-acetyl-3-(1-carboxyvinyl)-D-glucosamine + NADH + H+ (R03191, EC 1.3.1.98). Catalysed by UDP-N-acetylmuramate dehydrogenase: murB (ACK8CO_03905). Alternatively: UDP-N-acetylmuramate + NADP+ <=> UDP-N-acetyl-3-(1-carboxyvinyl)-D-glucosamine + NADPH + H+ (R03192, EC 1.3.1.98). Catalysed by UDP-N-acetylmuramate dehydrogenase: murB.

## Methylcitrate cycle (module M00982, complete in this genome)
(1) Oxaloacetate + Propanoyl-CoA <=> 2-Methylcitrate. 2-Methylcitrate + CoA <=> Propanoyl-CoA + Oxaloacetate + H2O (R00931, EC 2.3.3.5). Catalysed by 2-methylcitrate synthase: prpC.
(2) 2-Methylcitrate <=> 2-Methyl-trans-aconitate. Reaction R11263. No gene is listed for this step.
(3) 2-Methyl-trans-aconitate <=> (Z)-But-2-ene-1,2,3-tricarboxylate. Reaction R11264. No gene is listed for this step.
* Alternative to steps 2-3: 2-Methylcitrate <=> (Z)-But-2-ene-1,2,3-tricarboxylate. 2-Methylcitrate <=> (Z)-But-2-ene-1,2,3-tricarboxylate + H2O (R04424, EC 4.2.1.79). Catalysed by 2-methylcitrate dehydratase: ACK8CO_06640.
(4) (Z)-But-2-ene-1,2,3-tricarboxylate <=> (2S,3R)-3-Hydroxybutane-1,2,3-tricarboxylate. (2S,3R)-3-Hydroxybutane-1,2,3-tricarboxylate <=> (Z)-But-2-ene-1,2,3-tricarboxylate + H2O (R04425, EC 4.2.1.99). Catalysed by aconitate hydratase A / 2-methylisocitrate dehydratase: acnA.
(5) (2S,3R)-3-Hydroxybutane-1,2,3-tricarboxylate <=> Succinate. (2S,3R)-3-Hydroxybutane-1,2,3-tricarboxylate <=> Pyruvate + Succinate (R00409, EC 4.1.3.30). Catalysed by methylisocitrate lyase: prpB (ACK8CO_06650).
(6) Succinate <=> Fumarate. Reaction R02164 (sdhA, ACK8CO_05085, sdhC, sdhD), as in step 8 of module M00009.
(7) Fumarate <=> (S)-Malate. Reaction R01082 (fumC), as in step 9 of module M00009.
(8) (S)-Malate <=> Oxaloacetate. Reaction R00342 (mdh), as in step 10 of module M00009.

## Tryptophan biosynthesis, chorismate => tryptophan (module M00023, complete in this genome)
(1) Chorismate <=> Anthranilate. Chorismate + Ammonia <=> Anthranilate + Pyruvate + H2O (R00985, EC 4.1.3.27). Catalysed by anthranilate synthase component I: trpE (ACK8CO_17315); anthranilate synthase component II: ACK8CO_02065. Alternatively: Chorismate + L-Glutamine <=> Anthranilate + Pyruvate + L-Glutamate (R00986, EC 4.1.3.27). Catalysed by anthranilate synthase component I: trpE; anthranilate synthase component II: ACK8CO_02065.
(2) Anthranilate <=> N-(5-Phospho-D-ribosyl)anthranilate. N-(5-Phospho-D-ribosyl)anthranilate + Diphosphate <=> Anthranilate + 5-Phospho-alpha-D-ribose 1-diphosphate (R01073, EC 2.4.2.18). Catalysed by anthranilate phosphoribosyltransferase: trpD (ACK8CO_02070).
(3) N-(5-Phospho-D-ribosyl)anthranilate <=> 1-(2-Carboxyphenylamino)-1-deoxy-D-ribulose 5-phosphate (R03509, EC 5.3.1.24). Catalysed by phosphoribosylanthranilate isomerase: ACK8CO_15260.
(4) 1-(2-Carboxyphenylamino)-1-deoxy-D-ribulose 5-phosphate <=> Indoleglycerol phosphate. 1-(2-Carboxyphenylamino)-1-deoxy-D-ribulose 5-phosphate <=> Indoleglycerol phosphate + CO2 + H2O (R03508, EC 4.1.1.48). Catalysed by indole-3-glycerol phosphate synthase: trpC (ACK8CO_02075).
(5) Indoleglycerol phosphate <=> L-Tryptophan. L-Serine + Indoleglycerol phosphate <=> L-Tryptophan + D-Glyceraldehyde 3-phosphate + H2O (R02722, EC 4.2.1.20). Catalysed by tryptophan synthase alpha chain: trpA (ACK8CO_16890); tryptophan synthase beta chain: trpB (ACK8CO_15270).

## Ornithine biosynthesis, glutamate => ornithine (module M00028, complete in this genome)
(1) L-Glutamate <=> N-Acetyl-L-glutamate. Acetyl-CoA + L-Glutamate <=> CoA + N-Acetyl-L-glutamate (R00259, EC 2.3.1.1). Catalysed by glutamate N-acetyltransferase / amino-acid N-acetyltransferase: argJ (ACK8CO_09175).
(2) N-Acetyl-L-glutamate <=> N-Acetyl-L-glutamate 5-phosphate. ATP + N-Acetyl-L-glutamate <=> ADP + N-Acetyl-L-glutamate 5-phosphate (R02649, EC 2.7.2.8). Catalysed by acetylglutamate kinase: argB (ACK8CO_12520).
(3) N-Acetyl-L-glutamate 5-phosphate <=> N-Acetyl-L-glutamate 5-semialdehyde. N-Acetyl-L-glutamate 5-semialdehyde + Orthophosphate + NADP+ <=> N-Acetyl-L-glutamate 5-phosphate + NADPH + H+ (R03443, EC 1.2.1.38). Catalysed by N-acetyl-gamma-glutamyl-phosphate reductase: argC (ACK8CO_02145).
(4) N-Acetyl-L-glutamate 5-semialdehyde <=> N-Acetylornithine. N-Acetylornithine + 2-Oxoglutarate <=> N-Acetyl-L-glutamate 5-semialdehyde + L-Glutamate (R02283, EC 2.6.1.11). Catalysed by acetylornithine/N-succinyldiaminopimelate aminotransferase: ACK8CO_16500.
(5) N-Acetylornithine <=> L-Ornithine. N-Acetylornithine + H2O <=> Acetate + L-Ornithine (R00669, EC 3.5.1.16). Catalysed by acetylornithine deacetylase: argE (ACK8CO_00170), argE (ACK8CO_03240). Alternatively: N-Acetylornithine + L-Glutamate <=> L-Ornithine + N-Acetyl-L-glutamate (R02282, EC 2.3.1.35). Catalysed by glutamate N-acetyltransferase / amino-acid N-acetyltransferase: argJ.

## Pyrimidine degradation, uracil => beta-alanine, thymine => 3-aminoisobutanoate (module M00046, complete in this genome)
(1) Uracil <=> 5,6-Dihydrouracil. 5,6-Dihydrouracil + NAD+ <=> Uracil + NADH + H+ (R00977, EC 1.3.1.1). Catalysed by dihydropyrimidine dehydrogenase (NAD+) subunit PreT: ACK8CO_04395; dihydropyrimidine dehydrogenase (NAD+) subunit PreA: preA (ACK8CO_04390).
(2) 5,6-Dihydrouracil <=> 3-Ureidopropionate. 5,6-Dihydrouracil + H2O <=> 3-Ureidopropionate (R02269, EC 3.5.2.2). Catalysed by dihydropyrimidinase: hydA (ACK8CO_04360), hydA (ACK8CO_10495).
(3) 3-Ureidopropionate <=> beta-Alanine. 3-Ureidopropionate + H2O <=> beta-Alanine + CO2 + Ammonia (R00905, EC 3.5.1.6). Catalysed by beta-ureidopropionase / N-carbamoyl-L-amino-acid hydrolase: ACK8CO_04370.
(4) New starting compound: Thymine <=> (R)-5,6-Dihydrothymine. (R)-5,6-Dihydrothymine + NAD+ <=> Thymine + NADH + H+ (R11026, EC 1.3.1.1). Catalysed by dihydropyrimidine dehydrogenase (NAD+) subunit PreT: ACK8CO_04395; dihydropyrimidine dehydrogenase (NAD+) subunit PreA: preA.
(5) (R)-5,6-Dihydrothymine <=> (R)-3-Ureidoisobutyrate. (R)-5,6-Dihydrothymine + H2O <=> (R)-3-Ureidoisobutyrate (R03055, EC 3.5.2.2). Catalysed by dihydropyrimidinase: hydA.
(6) (R)-3-Ureidoisobutyrate <=> (R)-3-Amino-2-methylpropanoate. (R)-3-Ureidoisobutyrate + H2O <=> (R)-3-Amino-2-methylpropanoate + CO2 + Ammonia (R04666, EC 3.5.1.6). Catalysed by beta-ureidopropionase / N-carbamoyl-L-amino-acid hydrolase: ACK8CO_04370.

## Lycopene biosynthesis, geranylgeranyl-PP => lycopene (module M00097, complete in this genome)
(1) Geranylgeranyl diphosphate <=> Prephytoene diphosphate. 2 Geranylgeranyl diphosphate <=> Diphosphate + Prephytoene diphosphate (R02065, EC 2.5.1.32). Catalysed by 15-cis-phytoene synthase: crtB (ACK8CO_07190).
(2) Prephytoene diphosphate <=> 15-cis-Phytoene. Prephytoene diphosphate <=> Diphosphate + 15-cis-Phytoene (R04218, EC 2.5.1.32). Catalysed by 15-cis-phytoene synthase: crtB.
(3) 15-cis-Phytoene <=> 15,9'-dicis-Phytofluene. Reaction R09653. No gene is listed for this step.
(4) 15,9'-dicis-Phytofluene <=> 9,15,9'-tricis-zeta-Carotene. Reaction R09654. No gene is listed for this step.
(5) 9,15,9'-tricis-zeta-Carotene <=> 9,9'-dicis-zeta-Carotene. Reaction R09655. No gene is listed for this step.
(6) 9,9'-dicis-zeta-Carotene <=> 7,9,9'-tricis-Neurosporene. Reaction R09656. No gene is listed for this step.
(7) 7,9,9'-tricis-Neurosporene <=> 7,9,7',9'-tetracis-Lycopene. Reaction R09658. No gene is listed for this step.
(8) 7,9,7',9'-tetracis-Lycopene <=> Lycopene. Reaction R07512. No gene is listed for this step.
(9) From the product of step 2: 15-cis-Phytoene <=> all-trans-Phytofluene. 15-cis-Phytoene + Acceptor <=> all-trans-Phytofluene + Reduced acceptor (R09692, EC 1.3.99.28, 1.3.99.29, 1.3.99.31). Catalysed by phytoene desaturase: ACK8CO_07195.
(10) all-trans-Phytofluene <=> all-trans-zeta-Carotene. all-trans-Phytofluene + Acceptor <=> all-trans-zeta-Carotene + Reduced acceptor (R04787, EC 1.3.99.28, 1.3.99.29, 1.3.99.31). Catalysed by phytoene desaturase: ACK8CO_07195.
(11) all-trans-zeta-Carotene <=> all-trans-Neurosporene. all-trans-zeta-Carotene + Reduced acceptor + Oxygen <=> all-trans-Neurosporene + 2 H2O + Acceptor (R04798, EC 1.3.99.26, 1.3.99.28, 1.3.99.31). Catalysed by phytoene desaturase: ACK8CO_07195.
(12) all-trans-Neurosporene <=> Lycopene. all-trans-Neurosporene + Reduced acceptor + Oxygen <=> Lycopene + Acceptor + 2 H2O (R04800, EC 1.3.99.26, 1.3.99.31). Catalysed by phytoene desaturase: ACK8CO_07195.

## Adenine ribonucleotide degradation, AMP => Urate (module M00958, complete in this genome)
(1) AMP <=> IMP. Reaction R00181. No gene is listed for this step.
(2) IMP <=> Inosine. IMP + H2O <=> Inosine + Orthophosphate (R01126, EC 3.1.3.5). Catalysed by 5'/3'-nucleotidase: surE (ACK8CO_03485); 5'-nucleotidase / UDP-sugar diphosphatase: ACK8CO_17920.
(3) From the substrate of step 1: AMP <=> Adenosine. AMP + H2O <=> Adenosine + Orthophosphate (R00183, EC 3.1.3.5). Catalysed by 5'/3'-nucleotidase: surE; 5'-nucleotidase / UDP-sugar diphosphatase: ACK8CO_17920.
(4) Adenosine <=> Inosine. Adenosine + H2O <=> Inosine + Ammonia (R01560, EC 3.5.4.4). Catalysed by adenosine deaminase: ACK8CO_16070; purine-nucleoside/S-methyl-5'-thioadenosine phosphorylase / adenosine deaminase: pgeF (ACK8CO_03685).
(5) Inosine <=> Hypoxanthine. Inosine + Orthophosphate <=> Hypoxanthine + alpha-D-Ribose 1-phosphate (R01863, EC 2.4.2.1). Catalysed by purine-nucleoside phosphorylase: deoD (ACK8CO_05070); purine-nucleoside/S-methyl-5'-thioadenosine phosphorylase / adenosine deaminase: pgeF.
(6) Hypoxanthine <=> Xanthine. Hypoxanthine + NAD+ + H2O <=> Xanthine + NADH + H+ (R01768, EC 1.17.1.4). Catalysed by xanthine dehydrogenase small subunit: xdhA (ACK8CO_06360); xanthine dehydrogenase large subunit: xdhB (ACK8CO_06365).
(7) Xanthine <=> Urate. Xanthine + NAD+ + H2O <=> Urate + NADH + H+ (R02103, EC 1.17.1.4). Catalysed by xanthine dehydrogenase small subunit: xdhA; xanthine dehydrogenase large subunit: xdhB.

## Spirilloxanthin biosynthesis, bacteria, lycopene => spirilloxanthin (module M01039, complete in this genome)
(1) Lycopene <=> 1-Hydroxy-1,2-dihydrolycopene. Lycopene + H2O <=> 1-Hydroxy-1,2-dihydrolycopene (R07519, EC 4.2.1.131). Catalysed by carotenoid 1,2-hydratase: crtC (ACK8CO_10150).
(2) 1-Hydroxy-1,2-dihydrolycopene <=> 3,4-Dehydrorhodopin. 1-Hydroxy-1,2-dihydrolycopene + Acceptor <=> 3,4-Dehydrorhodopin + Reduced acceptor (R07520, EC 1.3.99.27). Catalysed by 1-hydroxycarotenoid 3,4-desaturase: crtD (ACK8CO_10155).
(3) 3,4-Dehydrorhodopin <=> Anhydrorhodovibrin. 3,4-Dehydrorhodopin + S-Adenosyl-L-methionine <=> Anhydrorhodovibrin + S-Adenosyl-L-homocysteine (R07521, EC 2.1.1.210). Catalysed by demethylspheroidene O-methyltransferase: ACK8CO_10165.
(4) Anhydrorhodovibrin <=> Rhodovibrin. Anhydrorhodovibrin + H2O <=> Rhodovibrin (R07522, EC 4.2.1.131). Catalysed by carotenoid 1,2-hydratase: crtC.
(5) Rhodovibrin <=> Hydroxyspirilloxanthin (R07523, EC 1.3.99.27). Catalysed by 1-hydroxycarotenoid 3,4-desaturase: crtD.
(6) Hydroxyspirilloxanthin <=> Spirilloxanthin. Hydroxyspirilloxanthin + S-Adenosyl-L-methionine <=> Spirilloxanthin + S-Adenosyl-L-homocysteine (R07524, EC 2.1.1.210). Catalysed by demethylspheroidene O-methyltransferase: ACK8CO_10165.

## Guanine ribonucleotide biosynthesis, IMP => GDP,GTP (module M00050, complete in this genome)
(1) IMP <=> Xanthosine 5'-phosphate. IMP + NAD+ + H2O <=> Xanthosine 5'-phosphate + NADH + H+ (R01130, EC 1.1.1.205). Catalysed by IMP dehydrogenase: guaB (ACK8CO_00580).
(2) Xanthosine 5'-phosphate <=> GMP. ATP + Xanthosine 5'-phosphate + Ammonia <=> AMP + Diphosphate + GMP (R01230, EC 6.3.5.2). Catalysed by GMP synthase (glutamine-hydrolysing): guaA (ACK8CO_18960). Alternatively: ATP + Xanthosine 5'-phosphate + L-Glutamine + H2O <=> AMP + Diphosphate + GMP + L-Glutamate (R01231, EC 6.3.5.2). Catalysed by GMP synthase (glutamine-hydrolysing): guaA.
(3) GMP <=> GDP. ATP + GMP <=> ADP + GDP (R00332, EC 2.7.4.8). Catalysed by guanylate kinase: gmk (ACK8CO_00260).
(4) GDP <=> GTP. ATP + GDP <=> ADP + GTP (R00330, EC 2.7.4.6). Catalysed by nucleoside-diphosphate kinase: ndk (ACK8CO_17270).

## Pyrimidine ribonucleotide biosynthesis, UMP => UDP/UTP,CDP/CTP (module M00052, complete in this genome)
(1) UMP <=> UDP. ATP + UMP <=> ADP + UDP (R00158, EC 2.7.4.22). Catalysed by uridylate kinase: pyrH (ACK8CO_19045).
(2) UDP <=> UTP. ATP + UDP <=> ADP + UTP (R00156, EC 2.7.4.6). Catalysed by nucleoside-diphosphate kinase: ndk.
(3) UTP <=> CTP. ATP + UTP + Ammonia <=> ADP + Orthophosphate + CTP (R00571, EC 6.3.4.2). Catalysed by CTP synthase: ACK8CO_12905. Alternatively: ATP + UTP + L-Glutamine + H2O <=> ADP + Orthophosphate + CTP + L-Glutamate (R00573, EC 6.3.4.2). Catalysed by CTP synthase: ACK8CO_12905.
(4) CTP <=> CDP. ATP + CDP <=> ADP + CTP (R00570, EC 2.7.4.6). Catalysed by nucleoside-diphosphate kinase: ndk.

## Ectoine biosynthesis, aspartate => ectoine (module M00033, complete in this genome)
(1) L-Aspartate <=> 4-Phospho-L-aspartate. Reaction R00480 (ACK8CO_01110, ACK8CO_15960), as in step 1 of module M00016.
(2) 4-Phospho-L-aspartate <=> L-Aspartate 4-semialdehyde. Reaction R02291 (ACK8CO_08860), as in step 2 of module M00016.
(3) L-Aspartate 4-semialdehyde <=> L-2,4-Diaminobutanoate. L-Glutamate + L-Aspartate 4-semialdehyde <=> 2-Oxoglutarate + L-2,4-Diaminobutanoate (R06977, EC 2.6.1.76). Catalysed by diaminobutyrate-2-oxoglutarate transaminase: ectB (ACK8CO_15970); L-2,4-diaminobutyrate transaminase: ACK8CO_00180.
(4) L-2,4-Diaminobutanoate <=> N(gamma)-Acetyldiaminobutyrate. L-2,4-Diaminobutanoate + Acetyl-CoA <=> N(gamma)-Acetyldiaminobutyrate + CoA (R06978, EC 2.3.1.178). Catalysed by L-2,4-diaminobutyric acid acetyltransferase: ectA (ACK8CO_15975).
(5) N(gamma)-Acetyldiaminobutyrate <=> Ectoine. N(gamma)-Acetyldiaminobutyrate <=> H2O + Ectoine (R06979, EC 4.2.1.108). Catalysed by L-ectoine synthase: ACK8CO_15965.

## Histidine degradation, histidine => N-formiminoglutamate => glutamate (module M00045, complete in this genome)
(1) L-Histidine <=> Urocanate. L-Histidine <=> Urocanate + Ammonia (R01168, EC 4.3.1.3). Catalysed by histidine ammonia-lyase: hutH (ACK8CO_16220).
(2) Urocanate <=> 4-Imidazolone-5-propanoate. 4-Imidazolone-5-propanoate <=> Urocanate + H2O (R02914, EC 4.2.1.49). Catalysed by urocanate hydratase: hutU (ACK8CO_16200).
(3) 4-Imidazolone-5-propanoate <=> N-Formimino-L-glutamate. 4-Imidazolone-5-propanoate + H2O <=> N-Formimino-L-glutamate (R02288, EC 3.5.2.7). Catalysed by imidazolonepropionase: hutI (ACK8CO_16225).
(4) N-Formimino-L-glutamate <=> N-Formyl-L-glutamate. N-Formimino-L-glutamate + H2O <=> N-Formyl-L-glutamate + Ammonia (R02286, EC 3.5.3.13). Catalysed by formimidoylglutamate deiminase: ACK8CO_16230.
(5) N-Formyl-L-glutamate <=> L-Glutamate. N-Formyl-L-glutamate + H2O <=> Formate + L-Glutamate (R00525, EC 3.5.1.68). Catalysed by N-formylglutamate deformylase: hutG (ACK8CO_16215).

## Coenzyme A biosynthesis, pantothenate => CoA (module M00120, complete in this genome)
(1) Pantothenate <=> D-4'-Phosphopantothenate. ATP + Pantothenate <=> ADP + D-4'-Phosphopantothenate (R03018, EC 2.7.1.33). Catalysed by type III pantothenate kinase: ACK8CO_03360.
(2) D-4'-Phosphopantothenate <=> (R)-4'-Phosphopantothenoyl-L-cysteine. CTP + D-4'-Phosphopantothenate + L-Cysteine <=> CMP + Diphosphate + (R)-4'-Phosphopantothenoyl-L-cysteine (R04231, EC 6.3.2.5). Catalysed by phosphopantothenoylcysteine decarboxylase / phosphopantothenate---cysteine ligase: coaBC (ACK8CO_04900).
(3) (R)-4'-Phosphopantothenoyl-L-cysteine <=> Pantetheine 4'-phosphate. (R)-4'-Phosphopantothenoyl-L-cysteine <=> Pantetheine 4'-phosphate + CO2 (R03269, EC 4.1.1.36). Catalysed by phosphopantothenoylcysteine decarboxylase / phosphopantothenate---cysteine ligase: coaBC.
(4) Pantetheine 4'-phosphate <=> Dephospho-CoA. ATP + Pantetheine 4'-phosphate <=> Diphosphate + Dephospho-CoA (R03035, EC 2.7.7.3). Catalysed by pantetheine-phosphate adenylyltransferase: coaD (ACK8CO_02200).
(5) Dephospho-CoA <=> CoA. ATP + Dephospho-CoA <=> ADP + CoA (R00130, EC 2.7.1.24). Catalysed by dephospho-CoA kinase: coaE (ACK8CO_09410).

## Molybdenum cofactor biosynthesis, GTP => molybdenum cofactor (module M00880, complete in this genome)
(1) GTP <=> (8S)-3',8-Cyclo-7,8-dihydroguanosine 5'-triphosphate. GTP + S-Adenosyl-L-methionine + Reduced acceptor <=> (8S)-3',8-Cyclo-7,8-dihydroguanosine 5'-triphosphate + 5'-Deoxyadenosine + L-Methionine + Acceptor (R09394, EC 4.1.99.22). Catalysed by GTP 3',8-cyclase: moaA (ACK8CO_00190).
(2) (8S)-3',8-Cyclo-7,8-dihydroguanosine 5'-triphosphate <=> Precursor Z. (8S)-3',8-Cyclo-7,8-dihydroguanosine 5'-triphosphate + H2O <=> Precursor Z + Diphosphate (R11372, EC 4.6.1.17). Catalysed by cyclic pyranopterin monophosphate synthase: moaC (ACK8CO_02080).
(3) Precursor Z <=> Molybdopterin. Precursor Z + 2 Thiocarboxy-[sulfur-carrier protein] <=> Molybdopterin + 2 Sulfur-carrier protein (R09395, EC 2.8.1.12). Catalysed by molybdopterin synthase catalytic subunit: ACK8CO_12155.
(4) Molybdopterin <=> Adenylated molybdopterin. ATP + Molybdopterin <=> Diphosphate + Adenylated molybdopterin (R09726, EC 2.7.7.75). Catalysed by molybdopterin adenylyltransferase: moaB (ACK8CO_16545).
(5) Adenylated molybdopterin <=> Molybdoenzyme molybdenum cofactor. Adenylated molybdopterin + Molybdate <=> Molybdoenzyme molybdenum cofactor + AMP + H2O (R09735, EC 2.10.1.1). Catalysed by molybdopterin molybdotransferase: glp (ACK8CO_02085).

## Adenine ribonucleotide biosynthesis, IMP => ADP,ATP (module M00049, complete in this genome)
(1) IMP <=> N6-(1,2-Dicarboxyethyl)-AMP. GTP + IMP + L-Aspartate <=> GDP + Orthophosphate + N6-(1,2-Dicarboxyethyl)-AMP (R01135, EC 6.3.4.4). Catalysed by adenylosuccinate synthase: ACK8CO_12925.
(2) N6-(1,2-Dicarboxyethyl)-AMP <=> AMP. N6-(1,2-Dicarboxyethyl)-AMP <=> Fumarate + AMP (R01083, EC 4.3.2.2). Catalysed by adenylosuccinate lyase: purB.
(3) AMP <=> ADP. ATP + AMP <=> 2 ADP (R00127, EC 2.7.4.3). Catalysed by adenylate kinase: ACK8CO_12415.
(4) ADP <=> ATP. ATP + NDP <=> ADP + Nucleoside triphosphate (R00331, EC 2.7.4.6). Catalysed by nucleoside-diphosphate kinase: ndk.

## C1-unit interconversion, prokaryotes (module M00140, complete in this genome)
(1) Tetrahydrofolate <=> 5,10-Methylenetetrahydrofolate. 5,10-Methylenetetrahydrofolate + Glycine + H2O <=> Tetrahydrofolate + L-Serine (R00945, EC 2.1.2.1). Catalysed by glycine hydroxymethyltransferase: glyA (ACK8CO_16025).
(2) 5,10-Methylenetetrahydrofolate <=> 5,10-Methenyltetrahydrofolate. 5,10-Methylenetetrahydrofolate + NADP+ <=> 5,10-Methenyltetrahydrofolate + NADPH (R01220, EC 1.5.1.5). Catalysed by methylenetetrahydrofolate dehydrogenase (NADP+) / methenyltetrahydrofolate cyclohydrolase: folD (ACK8CO_04715).
